One subsystem of AGORA2 Shigella flexneri 2a str 2457T, a genome-scale metabolic model of Shigella flexneri 2a str 2457T, version 2.01: 29 reactions and 23 genes.

1. 5-deoxyadenosine nuclosidase
   5-Deoxyadenosine + H2O => 5-deoxyribose + Adenine  (cytosol)

2. Trans-aconitate methyltransferase, EC 2.1.1.144
   trans-Aconitate + S-Adenosyl-L-methionine => E-3-carboxy-2-pentenedioate 6-methyl ester + S-Adenosyl-L-homocysteine  (cytosol)
   Genes: S_RS08995

3. acetylornithine transaminase, EC 2.6.1.11
   N(2)-acetyl-L-ornithine + 2-Oxoglutarate <=> 2-acetamido-5-oxopentanoate + L-glutamate  (cytosol)
   Genes: 198215.9.2667_7.peg

4. glutamate 5-kinase, EC 2.7.2.11
   ATP + L-glutamate => ADP + L-Glutamate 5-phosphate  (cytosol)
   Genes: 198215.9.4658.peg

5. Glutamate-5-semialdehyde dehydrogenase, reversible, EC 1.2.1.41
   L-Glutamate 5-phosphate + H+ + NADPH <=> L-Glutamate 5-semialdehyde + NADP+ + phosphate  (cytosol)
   Genes: S_RS01615

6. ornithine transacetylase, EC 2.3.1.35
   N(2)-acetyl-L-ornithine + L-glutamate <=> N-acetyl-L-glutamate(2-) + Ornithine  (cytosol)
   Genes: 198215.9.2666.peg

7. acetylglutamate kinase, EC 2.7.2.8
   N-acetyl-L-glutamate(2-) + ATP => N-acetyl-L-gamma-glutamyl phosphate(3-) + ADP  (cytosol)
   Genes: S_RS19335

8. Adenosylmethionine Decarboxylase, EC 4.1.1.50
   S-Adenosyl-L-methionine + H+ => S-Adenosylmethioninamine + CO2  (cytosol)
   Genes: S_RS00620

9. allophanate hydrolase, EC 3.5.1.54
   Allophanate + H2O + 3 H+ => 2 CO2 + 2 Ammonium  (cytosol)
   Genes: S_RS03165 and unknown gene

10. amidase, EC 3.5.1.4
   4-Guanidinobutanamide + H2O => 4-Guanidinobutanoate + Ammonium  (cytosol)
   Genes: S_RS01495

11. amidase, EC 3.5.1.4
   H2O + 2-Phenylacetamide => Ammonium + phenylacetate  (cytosol)
   Genes: S_RS01495

12. amidase, EC 3.5.1.4
   Acetamide + H2O => Acetate + Ammonium  (cytosol)
   Genes: S_RS01495

13. amidase, EC 3.5.1.4
   Acrylamide + H2O => acrylate + Ammonium  (cytosol)
   Genes: S_RS01495

14. arginine decarboxylase, EC 4.1.1.19
   L-arginine + H+ => agmatinium(2+) + CO2  (cytosol)
   Genes: S_RS18875 or S_RS16330

15. agmatinase, EC 3.5.3.11
   agmatinium(2+) + H2O => Putrescine + Urea  (cytosol)
   Genes: S_RS16310

16. Putrescine Transaminase, EC 2.6.1.29
   2-Oxoglutarate + Putrescine => 4-Aminobutanal + L-glutamate  (cytosol)
   Genes: S_RS17305

17. Arginine succinyltransferase, EC 2.3.1.109
   L-arginine + Succinyl-CoA => CoA + H+ + N2-Succinyl-L-arginine  (cytosol)
   Genes: S_RS08395

18. Carbamate kinase
   ATP + CO2 + Ammonium => ADP + Carbamoyl phosphate + 2 H+  (cytosol)
   Genes: S_RS02410

19. L-Erythro-4-Hydroxyglutamate:2-Oxoglutarate Aminotransferase, EC 2.6.1.1
   2-Oxoglutarate + erythro-4-hydroxy-L-glutamate(1-) => 4-hydroxy-2-oxoglutarate(2-) + L-glutamate  (cytosol)
   Genes: S_RS05155

20. 2-dehydro-3-deoxy-phosphogluconate aldolase, EC 4.1.2.14
   4-hydroxy-2-oxoglutarate(2-) <=> glyoxylate + Pyruvate  (cytosol)
   Genes: S_RS10170 and S_RS10170

21. gamma-glutamyl-gamma aminobutyric acid dehydrogenase, EC 1.2.1.-
   gamma-glutamyl-gamma-butyraldehyde + H2O + NADP+ <=> gamma-glutamyl-gamma aminobutyric acid + 2 H+ + NADPH  (cytosol)
   Genes: S_RS07275

22. Gamma-glutamyl-gamma aminobutyric acid dehydrogenase, NAD, EC 1.2.1.-
   gamma-glutamyl-gamma-butyraldehyde + H2O + NAD+ <=> gamma-glutamyl-gamma aminobutyric acid + 2 H+ + NADH  (cytosol)
   Genes: S_RS07275

23. methylthioadenosine nucleosidase, EC 3.2.2.16
   5-Methylthioadenosine + H2O => 5-Methylthio-D-ribose + Adenine  (cytosol)
   Genes: S_RS00800 and S_RS00800

24. L-ProlineNADP+ 5-oxidoreductase, EC 1.5.1.2
   NADP+ + L-proline <=> 1-Pyrroline-5-carboxylate + 2 H+ + NADPH  (cytosol)
   Genes: S_RS01730

25. L-ProlineNAD+ 5-Oxidoreductase, EC 1.5.1.2, 1.5.99.8
   NAD+ + L-proline => 1-Pyrroline-5-carboxylate + 2 H+ + NADH  (cytosol)
   Genes: S_RS01730

26. Succinylglutamic semialdehyde dehydrogenase, EC 1.2.1.71
   H2O + NAD+ + N2-Succinyl-L-glutamate 5-semialdehyde => 2 H+ + NADH + N2-Succinyl-L-glutamate  (cytosol)
   Genes: S_RS08400

27. Succinylglutamate desuccinylase, EC 3.5.1.96
   H2O + N2-Succinyl-L-glutamate => L-glutamate + Succinate  (cytosol)
   Genes: S_RS08410

28. Glutathionylspermidine amidase, EC 3.5.1.78
   Glutathionylspermidine + H2O => Reduced glutathione + Spermidine  (cytosol)
   Genes: S_RS16875

29. Glutathionylspermidine synthetase, EC 6.3.1.8
   ATP + Reduced glutathione + Spermidine => ADP + Glutathionylspermidine + H+ + phosphate  (cytosol)
   Genes: S_RS16875

Genes: S_RS19335, S_RS08995, 198215.9.2667_7.peg, S_RS00620, S_RS16310, S_RS03165, S_RS01495, S_RS18875, S_RS16330, S_RS08395, S_RS02410, S_RS10170, S_RS05155, S_RS01615, S_RS07275, 198215.9.4658.peg, S_RS16875, S_RS00800, 198215.9.2666.peg, S_RS01730, S_RS17305, S_RS08410, S_RS08400

Subsystem: Arginine and proline metabolism